Chloroalkane and chloroalkene degradation in Gardnerella vaginalis
Subsystem of 2702.454 (emmamglass/bacterialvaginosis_interactions), a genome-scale metabolic model of Gardnerella vaginalis. It holds 3 reactions and 3 genes.
The model file names no subsystems; reactions are grouped by the subsystem or pathway that their identifiers have in BiGG, VMH, KEGG or MetaCyc, so a group may be only a fragment of its pathway.
The model names genes by KEGG entries, such as gvg:HMPREF0421_20841. These are probably homologs, not this organism's own genes.

1. cis-3-Chloro-2-propene-1-ol:NAD+ oxidoreductase (rxn14089_c), EC 1.1.1.1
   cis-3-Chloro-2-propene-1-ol + NAD ⇌ cis-3-Chloroallyl aldehyde + NADH + H+  (cytosol)
   Genes: gvg:HMPREF0421_20841 or gvg:HMPREF0421_21285

2. Reduced Ferredoxin:Acetylene Oxidoreductase (Atp-Hydrolysing) (rxn06926_c), EC 1.18.6.1
   Ethyne + H2O + ATP + H+ + Reducedferredoxin ⇌ Ethylene + ADP + Phosphate + Oxidizedferredoxin  (cytosol)
   Genes: cyp:PCC8801_1785

3. rxn04782 (rxn04782_c), EC 4.1.1.-
   3-Oxopropanoate + H+ ⇌ CO2 + Acetaldehyde  (cytosol)